168 (SBRG/bigg_models): tRNA Charging
Organism: an organism or community that the file does not name
22 reactions and 23 genes.

1. Alanyl-tRNA synthetase, EC 6.1.1.7
   tRNA(Ala) + ATP + L-Alanine -> AMP + L-Alanyl-tRNA(Ala) + Diphosphate  (cytosol)
   Genes: UTI89_C3058

2. Arginyl-tRNA synthetase, EC 6.1.1.19
   tRNA(Arg) + ATP + L-Arginine -> AMP + L-Arginyl-tRNA(Arg) + Diphosphate  (cytosol)
   Genes: UTI89_C2080

3. Asparaginyl-tRNA synthetase, EC 6.1.1.22
   ATP + L-Asparagine + tRNA(Asn) -> AMP + Diphosphate + L-Asparaginyl-tRNA(Asn)  (cytosol)
   Genes: UTI89_C1002

4. Aspartyl-tRNA synthetase, EC 6.1.1.12, 6.1.1.23
   tRNA(Asp) + ATP + L-Aspartate -> AMP + Diphosphate + L-Aspartyl-tRNA(Asp)  (cytosol)
   Genes: UTI89_C2070

5. Cysteinyl-tRNA synthetase, EC 6.1.1.15, 6.1.1.16
   tRNA(Cys) + ATP + L-Cysteine -> AMP + Diphosphate + L-Cysteinyl-tRNA(Cys)  (cytosol)
   Genes: UTI89_C0555

6. Glutaminyl-tRNA synthetase, EC 6.1.1.18
   L-Glutamine + tRNA(Gln) + ATP -> L-Glutaminyl-tRNA(Gln) + Diphosphate + AMP  (cytosol)
   Genes: UTI89_C0684

7. Glycyl-tRNA synthetase, EC 6.1.1.14
   tRNA(Gly) + ATP + Glycine -> Glycyl-tRNA(Gly) + AMP + Diphosphate  (cytosol)
   Genes: UTI89_C4099 and UTI89_C4100

8. Histidyl-tRNA synthetase, EC 6.1.1.21
   L-Histidine + ATP + tRNA(His) -> AMP + Diphosphate + L-Histidyl-tRNA(His)  (cytosol)
   Genes: UTI89_C2835

9. Isoleucyl-tRNA synthetase, EC 6.1.1.5
   tRNA(Ile) + ATP + L-Isoleucine -> AMP + Diphosphate + L-Isoleucyl-tRNA(Ile)  (cytosol)
   Genes: UTI89_C0028

10. Leucyl-tRNA synthetase, EC 6.1.1.4
   L-Leucine + tRNA(Leu) + ATP -> L-Leucyl-tRNA(Leu) + Diphosphate + AMP  (cytosol)
   Genes: UTI89_C0645

11. Lysyl-tRNA synthetase, EC 6.1.1.6
   ATP + tRNA(Lys) + L-Lysine -> AMP + L-Lysine-tRNA (Lys) + Diphosphate  (cytosol)
   Genes: UTI89_C3275 or UTI89_C3275

12. Methionyl-tRNA synthetase, EC 6.1.1.10
   L-Methionine + ATP + tRNA(Met) -> AMP + Diphosphate + L-Methionyl-tRNA (Met)  (cytosol)
   Genes: UTI89_C2388

13. Methionyl-tRNA formyltransferase, EC 2.1.2.9
   10-Formyltetrahydrofolate + L-Methionyl-tRNA (Met) -> N-Formylmethionyl-tRNA + H+ + 5,6,7,8-Tetrahydrofolate  (cytosol)
   Genes: UTI89_C3732

14. Phenylalanyl-tRNA synthetase, EC 6.1.1.20
   L-Phenylalanine + ATP + tRNA(Phe) -> AMP + Diphosphate + L-Phenylalanyl-tRNA(Phe)  (cytosol)
   Genes: UTI89_C1906 and UTI89_C1907

15. Prolyl-tRNA synthetase, EC 6.1.1.15
   tRNA(Pro) + ATP + L-Proline -> AMP + L-Prolyl-tRNA(Pro) + Diphosphate  (cytosol)
   Genes: UTI89_C0210

16. Seryl-tRNA synthetase, EC 6.1.1.11
   ATP + L-Serine + tRNA(Ser) -> AMP + Diphosphate + L-Seryl-tRNA(Ser)  (cytosol)
   Genes: UTI89_C0908

17. Seryl-tRNA synthetase (selenocystein), EC 6.1.1.11
   ATP + L-Serine + tRNA(SeCys) -> AMP + L-Seryl-tRNA(Sec) + Diphosphate  (cytosol)
   Genes: UTI89_C0908

18. Selenocysteine synthase, EC 2.9.1.1
   L-Seryl-tRNA(Sec) + Selenophosphate -> H+ + L-Selenocysteinyl-tRNA(Sec) + Phosphate  (cytosol)
   Genes: UTI89_C4133

19. Threonyl-tRNA synthetase, EC 6.1.1.3
   tRNA(Thr) + ATP + L-Threonine -> AMP + L-Threonyl-tRNA(Thr) + Diphosphate  (cytosol)
   Genes: UTI89_C1912

20. Tryptophanyl-tRNA synthetase, EC 6.1.1.2
   tRNA(Trp) + L-Tryptophan + ATP -> AMP + Diphosphate + L-Tryptophanyl-tRNA(Trp)  (cytosol)
   Genes: UTI89_C3882

21. Tyrosyl-tRNA synthetase, EC 6.1.1.1
   ATP + tRNA(Tyr) + L-Tyrosine -> AMP + L-Tyrosyl-tRNA(Tyr) + Diphosphate  (cytosol)
   Genes: UTI89_C1828

22. Valyl-tRNA synthetase, EC 6.1.1.9
   ATP + L-Valine + tRNA(Val) -> AMP + L-Valyl-tRNA(Val) + Diphosphate  (cytosol)
   Genes: UTI89_C4864